One subsystem of Fusobacterium_nucleatum_subsp._nucleatum_ATCC_25586_SEED_model (yw595/SEED), a genome-scale metabolic model of Fusobacterium nucleatum subsp. nucleatum ATCC 25586: 15 reactions and 9 genes.

1. Deoxyinosine:orthophosphate ribosyltransferase, EC 2.4.2.4
   Phosphate + H+ + Deoxyinosine <-> HYXN + deoxyribose-1-phosphate  (cytosol)
   Genes: peg.1014

2. inosine:orthophosphate ribosyltransferase, EC 2.4.2.15
   Phosphate + H+ + Inosine <-> HYXN + Ribose 1-phosphate  (cytosol)
   Genes: peg.1014

3. IMP:pyrophosphate phosphoribosyltransferase, EC 2.4.2.8
   PRPP + HYXN -> PPi + IMP  (cytosol)
   Genes: peg.874

4. IMP:L-aspartate ligase (GDP-forming), EC 6.3.4.4
   GTP + L-Aspartate + IMP -> Phosphate + GDP + 2 H+ + Adenylosuccinate  (cytosol)
   Genes: peg.100

5. N6-(1,2-Dicarboxyethyl)AMP AMP-lyase, EC 4.3.2.2
   Adenylosuccinate <-> AMP + Fumarate  (cytosol)
   Genes: peg.951

6. IMP:NAD+ oxidoreductase, EC 1.1.1.205
   H2O + NAD + IMP <-> NADH + H+ + XMP  (cytosol)
   Genes: peg.1807

7. Xanthosine-5'-phosphate:L-glutamine amido-ligase (AMP-forming), EC 6.3.5.2
   H2O + ATP + L-Glutamine + XMP -> PPi + AMP + L-Glutamate + H+ + GMP  (cytosol)
   Genes: peg.2017

8. Adenosine:orthophosphate ribosyltransferase, EC 2.4.2.1
   Phosphate + H+ + Adenosine <-> Adenine + Ribose 1-phosphate  (cytosol)
   Genes: peg.1014

9. AMP:pyrophosphate phosphoribosyltransferase, EC 2.4.2.8
   PRPP + Adenine -> PPi + AMP  (cytosol)
   Genes: peg.2056

10. Xanthosine:orthophosphate ribosyltransferase, EC 2.4.2.-, 2.4.2.1
   Phosphate + H+ + Xanthosine <-> XAN + Ribose 1-phosphate  (cytosol)
   Genes: peg.1014

11. guanosine:orthophosphate ribosyltransferase, EC 2.4.2.15
   Phosphate + H+ + Guanosine <-> Guanine + Ribose 1-phosphate  (cytosol)
   Genes: peg.1014

12. GMP:pyrophosphate phosphoribosyltransferase, EC 2.4.2.7
   PRPP + Guanine -> PPi + GMP  (cytosol)
   Genes: peg.874

13. dGTP triphosphohydrolase, EC 3.1.5.1
   H2O + dGTP <-> H+ + Deoxyguanosine + Triphosphate  (cytosol)
   Genes: peg.532

14. ATP:AMP phosphotransferase, EC 2.7.4.3
   ATP + dAMP <-> ADP + dADP  (cytosol)
   Genes: peg.1874

15. ATP:AMP phosphotransferase, EC 2.7.4.3
   ATP + AMP <-> 2 ADP  (cytosol)
   Genes: peg.1874

Genes: peg.100, peg.1014, peg.2017, peg.951, peg.532, peg.1874, peg.1807, peg.874, peg.2056

Subsystem: Purine conversions